One subsystem of AGORA2 Enterococcus faecalis 7330257 1, a genome-scale metabolic model of Enterococcus faecalis 7330257 1, version 2.01: 22 reactions and 15 genes.

1. 4-amino-4-deoxychorismate synthase, EC 2.6.1.85
   chorismate + L-glutamine → 4-amino-4-deoxychorismate + L-glutamate  (cytosol)
   MetaNetX MNXR30623

2. 4-aminobenzoate synthase, EC 4.1.3.38
   4-amino-4-deoxychorismate → 4-Aminobenzoate + H+ + Pyruvate  (cytosol)
   MetaNetX MNXR467

3. dihydropteroate synthase, EC 2.5.1.15
   2-Amino-4-hydroxy-6-hydroxymethyl-7,8-dihydropteridine + 4-Aminobenzoate → Dihydropteroate + H2O  (cytosol)
   Genes: Q9W_RS16345
   MetaNetX MNXR1587

4. dihydrofolate synthase, EC 6.3.2.12
   ATP + Dihydropteroate + L-glutamate → ADP + 7,8-Dihydrofolate + H+ + phosphate  (cytosol)
   Genes: 1151201.3.2254_11_19.peg
   MetaNetX MNXR32670

5. dihydrofolate reductase, EC 1.5.1.3
   7,8-Dihydrofolate + NADP+ ⇌ Folate + NADPH  (cytosol)
   Genes: Q9W_RS05660
   MetaNetX MNXR2269

6. Dihydrofolate Reductase, EC 1.5.1.3
   7,8-Dihydrofolate + H+ + NADPH ⇌ NADP+ + 5,6,7,8-Tetrahydrofolate  (cytosol)
   Genes: 1151201.3.2130_12.peg or 1151201.3.443_12.peg
   Rhea 15012; KEGG R00939; MetaNetX MNXR97401

7. TetrahydrofolateL-glutamate gamma-ligase (ADP-forming), EC 6.3.2.17
   ATP + L-glutamate + 5,6,7,8-Tetrahydrofolate → ADP + H+ + phosphate + Tetrahydrofolyl-[Glu](2)  (cytosol)
   Genes: 1151201.3.2254_11_19.peg
   MetaNetX MNXR82872

8. Formate-Tetrahydrofolate Ligase, EC 6.3.2.17
   ATP + Formate + 5,6,7,8-Tetrahydrofolate → 10-Formyltetrahydrofolate + ADP + phosphate  (cytosol)
   Genes: Q9W_RS06385
   MetaNetX MNXR2319

9. Folylpolyglutamate Synthetase (10Fthf), EC 6.3.2.17
   10-Formyltetrahydrofolate + ATP + 4 L-glutamate → 10-formyltetrahydrofolate-[Glu](5) + ADP + 3 H2O + H+ + phosphate  (cytosol)
   Genes: Q9W_RS14930 and Q9W_RS14930
   MetaNetX MNXR81305

10. Methenyltetrahydrofolate Cyclohydrolase, EC 3.5.4.9
   H2O + 5,10-Methenyltetrahydrofolate ⇌ 10-Formyltetrahydrofolate + H+  (cytosol)
   Genes: Q9W_RS06385 or (Q9W_RS11100 and Q9W_RS11100)
   Rhea 23703; KEGG R01655; MetaNetX MNXR101748

11. dihydropteroate synthase, EC 2.5.1.15
   2-Amino-4-hydroxy-6-hydroxymethyl-7,8-dihydropteridine diphosphate + 4-Aminobenzoate → Dihydropteroate + Diphosphate  (cytosol)
   Genes: 1151201.3.2536.peg
   MetaNetX MNXR69004

12. alkaline phosphatase (Dihydroneopterin), EC 3.1.3.1
   7,8-dihydroneopterin 3-triphosphate(4-) + 3 H2O → Dihydroneopterin + 2 H+ + 3 phosphate  (cytosol)
   Genes: Q9W_RS15050
   MetaNetX MNXR603

13. dihydroneopterin aldolase, EC 4.1.2.25
   Dihydroneopterin → 2-Amino-4-hydroxy-6-hydroxymethyl-7,8-dihydropteridine + glycolaldehyde  (cytosol)
   Genes: 1151201.3.2540_7.peg
   MetaNetX MNXR1567

14. 2-amino-4-hydroxy-6-hydroxymethyldihydropteridine diphosphokinase, EC 2.7.6.3
   2-Amino-4-hydroxy-6-hydroxymethyl-7,8-dihydropteridine + ATP → 2-Amino-4-hydroxy-6-hydroxymethyl-7,8-dihydropteridine diphosphate + AMP + H+  (cytosol)
   Genes: 1151201.3.2539.peg
   MetaNetX MNXR55638

15. Meso-diaminopimelate D-dehydrogenase, EC 1.4.1.16
   meso-2,6-Diaminoheptanedioate + H2O + NADP+ ⇌ H+ + L-2-Amino-6-oxopimelate + NADPH + Ammonium  (cytosol)
   Genes: 1151201.3.370.peg
   MetaNetX MNXR93769

16. 5-Formethyltetrahydrofolate Cyclo-Ligase, EC 6.3.3.2
   5-formyltetrahydrofolate(2-) + ATP → ADP + 5,10-Methenyltetrahydrofolate + phosphate  (cytosol)
   Genes: Q9W_RS10505
   Rhea 10491; KEGG R02301; MetaNetX MNXR99668

17. Methylenetetrahydrofolate Dehydrogenase (NADP), EC 1.5.1.5
   5,10-Methylenetetrahydrofolate + NADP+ ⇌ 5,10-Methenyltetrahydrofolate + NADPH  (cytosol)
   Genes: Q9W_RS11100 and Q9W_RS11100
   Rhea 22815; KEGG R01220; MetaNetX MNXR101749

18. methylenetetrahydrofolate reductase NADPH2, EC 1.5.1.20
   5-Methyltetrahydrofolate + NADP+ ⇌ 2 H+ + 5,10-Methylenetetrahydrofolate + NADPH  (cytosol)
   MetaNetX MNXR3645

19. GTP 7, 8-8, 9-Dihydrolase, EC 3.5.4.16
   GTP + H2O → Formamidopyrimidine nucleoside triphosphate  (cytosol)
   Genes: Q9W_RS16355
   MetaNetX MNXR2834

20. Formamidopyrimidine Nucleoside Triphosphate 7, 8-8, 9-Dihydrolase, EC 3.5.4.16
   Formamidopyrimidine nucleoside triphosphate + H2O → 2,5-Diaminopyrimidine nucleoside triphosphate + Formate + H+  (cytosol)
   Genes: Q9W_RS16355
   MetaNetX MNXR85297

21. GTP 7, 8-8, 9-Dihydrolase, EC 3.5.4.16
   2,5-Diaminopyrimidine nucleoside triphosphate → 2,5-Diamino-6-(5-triphosphoryl-3,4-trihydroxy-2-oxopentyl)- amino-4-oxopyrimidine  (cytosol)
   Genes: Q9W_RS16355
   MetaNetX MNXR74388

22. 2-Amino-4-Hydroxy-6- (Erythro-1, 2, 3-Trihydroxypropyl) Dihydropteridine Triphosphate 7, 8-8, 9-Dihydrolase, EC 3.5.4.16
   7,8-dihydroneopterin 3-triphosphate(4-) + H2O → 2,5-Diamino-6-(5-triphosphoryl-3,4-trihydroxy-2-oxopentyl)- amino-4-oxopyrimidine  (cytosol)
   Genes: Q9W_RS16355
   MetaNetX MNXR74304

Subsystem: Folate metabolism